# Cardiolipin Biosynthesis CL(18:1(9Z)/18:0/22:6(4Z,7Z,10Z,13Z,16Z,19Z)/20:5(5Z,8Z,11Z,14Z,17Z)) (SMP0214570)

Organism: Homo sapiens
Category: Metabolite Pathway / Metabolic

## Summary
Cardiolipin (CL) is an important component of the inner mitochondrial membrane where it constitutes about 20% of the total lipid composition. It is essential for the optimal function of numerous enzymes that are involved in mitochondrial energy metabolism (Wikipedia). Cardiolipin biosynthesis occurs mainly in the mitochondria, but there also exists an alternative synthesis route for CDP-diacylglycerol that takes place in the endoplasmic reticulum. This second route may supplement this pathway. All membrane-localized enzymes are coloured dark green in the image. First, dihydroxyacetone phosphate (or glycerone phosphate) from glycolysis is used by the cytosolic enzyme glycerol-3-phosphate dehydrogenase [NAD(+)] to synthesize sn-glycerol 3-phosphate. Second, the mitochondrial outer membrane enzyme glycerol-3-phosphate acyltransferase esterifies an acyl-group to the sn-1 position of sn-glycerol 3-phosphate to form 1-acyl-sn-glycerol 3-phosphate (lysophosphatidic acid or LPA). Third, the enzyme 1-acyl-sn-glycerol-3-phosphate acyltransferase converts LPA into phosphatidic acid (PA or 1,2-diacyl-sn-glycerol 3-phosphate) by esterifying an acyl-group to the sn-2 position of the glycerol backbone. PA is then transferred to the inner mitochondrial membrane to continue cardiolipin synthesis. Fourth, magnesium-dependent phosphatidate cytidylyltransferase catalyzes the conversion of PA into CDP-diacylglycerol. Fifth, CDP-diacylglycerol--glycerol-3-phosphate 3-phosphatidyltransferase synthesizes phosphatidylglycerophosphate (PGP). Sixth, phosphatidylglycerophosphatase and protein-tyrosine phosphatase dephosphorylates PGP to form phosphatidylglycerol (PG). Last, cardiolipin synthase catalyzes the synthesis of cardiolipin by transferring a phosphatidyl group from a second CDP-diacylglycerol to PG. It requires a divalent metal cation cofactor.

## Reactions among these elements
1. Dihydroxyacetone phosphate + NADH => Glycerol 3-phosphate + NAD; catalysed by Glycerol-3-phosphate dehydrogenase [NAD(+)], cytoplasmic (GPD1)
2. Oleoyl-CoA + Glycerol 3-phosphate => Coenzyme A + LysoPA(18:1(9Z)/0:0); catalysed by Glycerol-3-phosphate acyltransferase (GPAM), glycerol-3-phosphate acyltransferase
3. LysoPA(18:1(9Z)/0:0) + Stearoyl-CoA => PA(18:1(9Z)/18:0) + Coenzyme A; catalysed by 1-Acyl-sn-glycerol-3-phosphate acyltransferase epsilon (AGPAT5)
4. Cytidine triphosphate + PA(18:1(9Z)/18:0) => Pyrophosphate + CDP-DG(18:1(9Z)/18:0); catalysed by Phosphatidate cytidylyltransferase 2 (CDS2)
5. CDP-DG(18:1(9Z)/18:0) + Glycerol 3-phosphate => PGP(18:1(9Z)/18:0) + Cytidine monophosphate; catalysed by CDP-diacylglycerol--glycerol-3-phosphate 3-phosphatidyltransferase, mitochondrial (PGS1)

## Proteins
Glycerol-3-phosphate dehydrogenase [NAD(+)], cytoplasmic (GPD1, P21695); 1-Acyl-sn-glycerol-3-phosphate acyltransferase epsilon (AGPAT5, Q9NUQ2); Phosphatidate cytidylyltransferase 2 (CDS2, O95674); CDP-diacylglycerol--glycerol-3-phosphate 3-phosphatidyltransferase, mitochondrial (PGS1, Q32NB8); Phosphatidylglycerophosphatase and protein-tyrosine phosphatase 1 (PTPMT1, Q8WUK0); Cardiolipin synthase (CRLS1, Q9UJA2); Glycerol-3-phosphate acyltransferase

## Genes in the diagram
GPAM

## Metabolites
CDP-DG(18:1(9Z)/18:0); Coenzyme A; Cytidine monophosphate; Cytidine triphosphate; Dihydroxyacetone phosphate; Glycerol 3-phosphate; Hydrogen Ion; LysoPA(18:1(9Z)/0:0); NAD; NADH; Oleoyl-CoA; PA(18:1(9Z)/18:0); PG(16:0/16:0); PGP(18:1(9Z)/18:0); Phosphate; Pyrophosphate; Stearoyl-CoA; Water

## References
PMID 16678169, PMID 21173190, PMID 22409430, PMID 16460752, PMID 24549054, PMID 7772607, PMID 14702039, PMID 17974005